Limonene and pinene degradation in Enterococcus durans
Subsystem of 53345.74 (emmamglass/PATHGENN), a genome-scale metabolic model of Enterococcus durans. It holds 6 reactions and 4 genes.
The model file names no subsystems; reactions are grouped by the subsystem or pathway that their identifiers have in BiGG, VMH, KEGG or MetaCyc, so a group may be only a fragment of its pathway.
The model names genes by KEGG entries, such as gta:BCM27_22070. These are probably homologs, not this organism's own genes.

reaction | equation | compartment | EC | gene rule | PMID
limonene,NADPH:oxygen oxidoreductase | (+)-Limonene + NADPH + O2 + H+ => Limonene oxide + H2O + NADP | cytosol | 1.14.13.107 | gta:BCM27_22070 | -
(S)-limonene,NADH:oxygen oxidoreductase | Limonene + NADH + O2 + H+ => (4S)-Limonene-1,2-epoxide + H2O + NAD | cytosol | 1.14.13.107 | gta:BCM27_22070 | -
Limonene 1,2-Monooxygenase | NADH + O2 + H+ + (+)-Limonene => H2O + NAD + Limonene oxide | cytosol | 1.14.13.107 | gta:BCM27_22070 | -
(S)-limonene,NADPH:oxygen oxidoreductase | NADPH + O2 + H+ + Limonene => H2O + NADP + (4S)-Limonene-1,2-epoxide | cytosol | 1.14.13.107 | gta:BCM27_22070 | -
4-isopropenyl-7-methyloxepan-2-one lactonohydrolase | (4S,7R)-4-Isopropenyl-7-methyl-2-oxo-oxepanone + H2O => (3S)-6-Hydroxy-3-isopropenyl-heptanoate + H+ | cytosol | 3.1.1.83 | atn:FM020_16520 or lmoi:VV02_16325 | -
Perillyl-alcohol:NAD+ oxidoreductase | Perillyl alcohol + NAD <=> Perillaldehyde + NADH + H+ | cytosol | 1.1.1.144 | ag:AAC25032 | -

Genes: gta:BCM27_22070, atn:FM020_16520, lmoi:VV02_16325, ag:AAC25032